AGORA2 Lactobacillus iners LEAF 3008A a: Transport, extracellular
Organism: Lactobacillus iners LEAF 3008A a
118 reactions and 74 genes.
Reactions are grouped by the subsystem they have in other AGORA2 strains.

reaction | equation | compartment | EC | gene rule | PMID
4-Hydroxybenzoate transport via proton symport | 4-hydroxybenzoate [extracellular] + H+ [extracellular] <-> 4-hydroxybenzoate [cytoplasm] + H+ [cytoplasm] | several | - | - | -
5-Fluorouracil transport via Faciliated Diffusion | 5-Fluorouracil [extracellular] <-> 5-Fluorouracil [cytoplasm] | several | - | - | -
Acetaldehyde Reversible Transport | Acetaldehyde [extracellular] <-> Acetaldehyde [cytoplasm] | several | - | - | -
N-acetylgalactosamine reversible transport via proton symport | N-acetyl-D-galactosamine [extracellular] + H+ [extracellular] <-> N-acetyl-D-galactosamine [cytoplasm] + H+ [cytoplasm] | several | - | - | -
N-acetylglucosamine transport via proton symport irreversible | N-acetyl-D-glucosamine [extracellular] + H+ [extracellular] -> N-acetyl-D-glucosamine [cytoplasm] + H+ [cytoplasm] | several | - | - | -
N-Acetyl-D-glucosamine transport via PEP:Pyr PTS | N-acetyl-D-glucosamine [extracellular] + Phosphoenolpyruvate [cytoplasm] -> N-acetyl-D-glucosamine 6-phosphate(2-) [cytoplasm] + Pyruvate [cytoplasm] | several | 2.7.1.69 | HMPREF9219_RS02230 and unknown gene and HMPREF9219_RS01145 and HMPREF9219_RS02230 | -
N-acetylneuraminic acid uptake via ABC transporter | N-acetylneuraminate [extracellular] + ATP [cytoplasm] + H2O [cytoplasm] -> N-acetylneuraminate [cytoplasm] + ADP [cytoplasm] + H+ [cytoplasm] + phosphate [cytoplasm] | several | - | - | -
acetate transporter | Acetate [extracellular] <-> Acetate [cytoplasm] | several | - | - | -
L-alanyl-L-aspartate transport via ABC system | L-alanyl-L-aspartate [extracellular] + ATP [cytoplasm] + H2O [cytoplasm] -> ADP [cytoplasm] + L-alanyl-L-aspartate [cytoplasm] + H+ [cytoplasm] + phosphate [cytoplasm] | several | - | HMPREF9219_RS04000 or HMPREF9219_RS03990 or HMPREF9219_RS04005 or HMPREF9219_RS03985 | -
L-alanyl-L-glutamine transport via ABC system | L-alanyl-L-glutamine [extracellular] + ATP [cytoplasm] + H2O [cytoplasm] -> ADP [cytoplasm] + L-alanyl-L-glutamine [cytoplasm] + H+ [cytoplasm] + phosphate [cytoplasm] | several | - | HMPREF9219_RS04000 or HMPREF9219_RS03990 or HMPREF9219_RS04005 or HMPREF9219_RS03985 | -
L-alanyl-L-glutamate transport via ABC system | L-alanyl-L-glutamate [extracellular] + ATP [cytoplasm] + H2O [cytoplasm] -> ADP [cytoplasm] + L-alanyl-L-glutamate [cytoplasm] + H+ [cytoplasm] + phosphate [cytoplasm] | several | - | HMPREF9219_RS04000 or HMPREF9219_RS03990 or HMPREF9219_RS04005 or HMPREF9219_RS03985 | -
L-alanylglycine transport via ABC system | L-alanylglycine [extracellular] + ATP [cytoplasm] + H2O [cytoplasm] -> ADP [cytoplasm] + L-alanylglycine [cytoplasm] + H+ [cytoplasm] + phosphate [cytoplasm] | several | - | HMPREF9219_RS04000 or HMPREF9219_RS03990 or HMPREF9219_RS04005 or HMPREF9219_RS03985 | -
L-alanyl-L-histidine transport via ABC system | L-alanyl-L-histidine [extracellular] + ATP [cytoplasm] + H2O [cytoplasm] -> ADP [cytoplasm] + L-alanyl-L-histidine [cytoplasm] + H+ [cytoplasm] + phosphate [cytoplasm] | several | - | HMPREF9219_RS04000 or HMPREF9219_RS03990 or HMPREF9219_RS04005 or HMPREF9219_RS03985 | -
L-alanyl-L-leucine transport via ABC system | L-alanyl-L-leucine [extracellular] + ATP [cytoplasm] + H2O [cytoplasm] -> ADP [cytoplasm] + L-alanyl-L-leucine [cytoplasm] + H+ [cytoplasm] + phosphate [cytoplasm] | several | - | HMPREF9219_RS04000 or HMPREF9219_RS03990 or HMPREF9219_RS04005 or HMPREF9219_RS03985 | -
Transport of Alanine via Pat4 | L-alanine [extracellular] <-> L-alanine [cytoplasm] | several | - | 879304.3.657.peg | -
L-alanyl-L-threonine transport via ABC system | L-alanyl-L-threonine [extracellular] + ATP [cytoplasm] + H2O [cytoplasm] -> ADP [cytoplasm] + L-alanyl-L-threonine [cytoplasm] + H+ [cytoplasm] + phosphate [cytoplasm] | several | - | HMPREF9219_RS04000 or HMPREF9219_RS03990 or HMPREF9219_RS04005 or HMPREF9219_RS03985 | -
Allatoin transport in via proton symport | Allantoin [extracellular] + H+ [extracellular] <-> Allantoin [cytoplasm] + H+ [cytoplasm] | several | - | HMPREF9219_RS05140 | -
arbutin transport via PEP:Pyr PTS | Arbutin [extracellular] + Phosphoenolpyruvate [cytoplasm] -> Arbutin 6-phosphate [cytoplasm] + Pyruvate [cytoplasm] | several | - | HMPREF9219_RS01145 and unknown genes | -
L-arabinose transport via ABC system | L-arabinose [extracellular] + ATP [cytoplasm] + H2O [cytoplasm] -> ADP [cytoplasm] + L-arabinose [cytoplasm] + H+ [cytoplasm] + phosphate [cytoplasm] | several | 3.6.3.17 | HMPREF9219_RS01920 | -
L-arginine transport via ABC system | L-arginine [extracellular] + ATP [cytoplasm] + H2O [cytoplasm] -> ADP [cytoplasm] + L-arginine [cytoplasm] + H+ [cytoplasm] + phosphate [cytoplasm] | several | 3.6.3.21 | 879304.3.922_30.peg | -
Calcium transport via proton antiport, irreversible | calcium(2+) [extracellular] + H+ [cytoplasm] -> calcium(2+) [cytoplasm] + H+ [extracellular] | several | - | - | -
cadmium transport out via antiport, reversible | Cadmium [cytoplasm] + H+ [extracellular] + potassium [extracellular] <-> Cadmium [extracellular] + H+ [cytoplasm] + potassium [cytoplasm] | several | - | HMPREF9219_RS04565 | -
potassium transport via uniport reversible (facilitated diffusion) | potassium [extracellular] <-> potassium [cytoplasm] | several | - | - | -
Zinc transport out via antiport | H+ [extracellular] + potassium [extracellular] + Zinc [cytoplasm] <-> H+ [cytoplasm] + potassium [cytoplasm] + Zinc [extracellular] | several | - | HMPREF9219_RS04565 | -
zinc transport via ABC system | ATP [cytoplasm] + H2O [cytoplasm] + Zinc [extracellular] -> ADP [cytoplasm] + H+ [cytoplasm] + phosphate [cytoplasm] + Zinc [cytoplasm] | several | 3.6.3.5 | HMPREF9219_RS00705 and HMPREF9219_RS05165 and (HMPREF9219_RS04240 or HMPREF9219_RS00700) | -
L-cysteinylglycine transport via ABC system | ATP [cytoplasm] + L-cysteinylglycine [extracellular] + H2O [cytoplasm] -> ADP [cytoplasm] + L-cysteinylglycine [cytoplasm] + H+ [cytoplasm] + phosphate [cytoplasm] | several | - | HMPREF9219_RS04000 or HMPREF9219_RS03990 or HMPREF9219_RS04005 or HMPREF9219_RS03985 | -
CO2 Transporter via Diffusion | CO2 [extracellular] <-> CO2 [cytoplasm] | several | - | - | -
cobalt transport in/out via permease (no H+) | Co2+ [cytoplasm] <-> Co2+ [extracellular] | several | - | - | -
cytosine transport in via proton symport | cytosine [extracellular] + H+ [extracellular] -> cytosine [cytoplasm] + H+ [cytoplasm] | several | - | (unknown gene and WP_006736614.1) or HMPREF9219_RS05140 | -
D-Alanine Transport via Proton Symport | D-alanine [extracellular] + H+ [extracellular] <-> D-alanine [cytoplasm] + H+ [cytoplasm] | several | - | HMPREF9219_RS03365 or (unknown gene and HMPREF9219_RS03365) | -
M-diaminopimelic acid ABC transport | meso-2,6-Diaminoheptanedioate [extracellular] + ATP [cytoplasm] + H2O [cytoplasm] -> meso-2,6-Diaminoheptanedioate [cytoplasm] + ADP [cytoplasm] + H+ [cytoplasm] + phosphate [cytoplasm] | several | - | - | -
Dextrin uptake via ABC transporter | ATP [cytoplasm] + Dextrin [extracellular] + H2O [cytoplasm] -> ADP [cytoplasm] + Dextrin [cytoplasm] + H+ [cytoplasm] + phosphate [cytoplasm] | several | - | - | -
d_Serine transport via proton symport | H+ [extracellular] + D-serine [extracellular] <-> H+ [cytoplasm] + D-serine [cytoplasm] | several | - | HMPREF9219_RS03365 | -
ethanol reversible transport via proton symport | Ethanol [extracellular] + H+ [extracellular] <-> Ethanol [cytoplasm] + H+ [cytoplasm] | several | - | - | -
5-fluorocytosine transport via Faciliated Diffusion | 5-Fluorocytosine [extracellular] <-> 5-Fluorocytosine [cytoplasm] | several | - | - | -
iron (III) transport via ABC system | ATP [cytoplasm] + Fe3+ [extracellular] + H2O [cytoplasm] -> ADP [cytoplasm] + Fe3+ [cytoplasm] + H+ [cytoplasm] + phosphate [cytoplasm] | several | 3.6.3.30 | - | -
Folate Transport by ABCa11 | ATP [cytoplasm] + Folate [cytoplasm] + H2O [cytoplasm] -> ADP [cytoplasm] + Folate [extracellular] + H+ [cytoplasm] + phosphate [cytoplasm] | several | - | 879304.3.140_25.peg or 879304.3.468_27.peg or 879304.3.469_27.peg | -
D-fructose transport via PEP:Pyr PTS | D-Fructose [extracellular] + Phosphoenolpyruvate [cytoplasm] -> D-Fructose 1-phosphate [cytoplasm] + Pyruvate [cytoplasm] | several | - | unknown gene and HMPREF9219_RS05340 and HMPREF9219_RS05340 and HMPREF9219_RS05340 and HMPREF9219_RS01145 | -
Galactitol transport via PEP:Pyr PTS | galactitol [extracellular] + Phosphoenolpyruvate [cytoplasm] -> Galactitol 1-phosphate [cytoplasm] + Pyruvate [cytoplasm] | several | - | unknown gene and HMPREF9219_RS01370 and HMPREF9219_RS01360 and unknown gene and HMPREF9219_RS01145 | -
D-galactose transport via ABC system | ATP [cytoplasm] + D-Galactose [extracellular] + H2O [cytoplasm] -> ADP [cytoplasm] + D-Galactose [cytoplasm] + H+ [cytoplasm] + phosphate [cytoplasm] | several | 3.6.3.17 | - | -
D-glucosamine transport via PEP:Pyr PTS | D-Glucosamine [extracellular] + Phosphoenolpyruvate [cytoplasm] -> D-Glucosamine 6-phosphate [cytoplasm] + Pyruvate [cytoplasm] | several | - | HMPREF9219_RS01145 and unknown gene | -
D-glucose transport via ABC system | ATP [cytoplasm] + D-glucose [extracellular] + H2O [cytoplasm] -> ADP [cytoplasm] + D-glucose [cytoplasm] + H+ [cytoplasm] + phosphate [cytoplasm] | several | 3.6.3.17 | HMPREF9219_RS01920 | -
D-glucose transport via PEP:Pyr PTS | D-glucose [extracellular] + Phosphoenolpyruvate [cytoplasm] -> D-Glucose 6-phosphate [cytoplasm] + Pyruvate [cytoplasm] | several | - | HMPREF9219_RS01145 and unknown genes | -
L-glutamine transport via ABC system | ATP [cytoplasm] + L-glutamine [extracellular] + H2O [cytoplasm] -> ADP [cytoplasm] + L-glutamine [cytoplasm] + H+ [cytoplasm] + phosphate [cytoplasm] | several | 3.6.3.21 | unknown genes and HMPREF9219_RS04050 | -
Glycyl-L-asparagine transport via ABC system | ATP [cytoplasm] + Glycyl-L-asparagine [extracellular] + H2O [cytoplasm] -> ADP [cytoplasm] + Glycyl-L-asparagine [cytoplasm] + H+ [cytoplasm] + phosphate [cytoplasm] | several | - | HMPREF9219_RS04000 or HMPREF9219_RS03990 or HMPREF9219_RS04005 or HMPREF9219_RS03985 | -
Glycyl-L-aspartate transport via ABC system | ATP [cytoplasm] + Glycyl-L-aspartate [extracellular] + H2O [cytoplasm] -> ADP [cytoplasm] + Glycyl-L-aspartate [cytoplasm] + H+ [cytoplasm] + phosphate [cytoplasm] | several | - | HMPREF9219_RS04000 or HMPREF9219_RS03990 or HMPREF9219_RS04005 or HMPREF9219_RS03985 | -
Glycine betaine transport via ABC system | ATP [cytoplasm] + glycine betaine [extracellular] + H2O [cytoplasm] -> ADP [cytoplasm] + glycine betaine [cytoplasm] + H+ [cytoplasm] + phosphate [cytoplasm] | several | - | HMPREF9219_RS05525 | -
sn-Glycerol 3-phosphate transport via ABC system | ATP [cytoplasm] + Glycerol 3-phosphate [extracellular] + H2O [cytoplasm] -> ADP [cytoplasm] + Glycerol 3-phosphate [cytoplasm] + H+ [cytoplasm] + phosphate [cytoplasm] | several | 3.6.3.20 | HMPREF9219_RS03405 or HMPREF9219_RS05055 or HMPREF9219_RS03395 | -
Gly-Cys ABC transporter | ATP [cytoplasm] + Gly-Cys [extracellular] + H2O [cytoplasm] -> ADP [cytoplasm] + Gly-Cys [cytoplasm] + H+ [cytoplasm] + phosphate [cytoplasm] | several | - | HMPREF9219_RS04000 or HMPREF9219_RS03990 or HMPREF9219_RS04005 or HMPREF9219_RS03985 | -
Glycerol Transport via Channel | Glycerol [cytoplasm] <-> Glycerol [extracellular] | several | - | HMPREF9219_RS02710 or HMPREF9219_RS02085 | -
Glycyl-L-glutamine transport via ABC system | ATP [cytoplasm] + Glycyl-L-glutamine [extracellular] + H2O [cytoplasm] -> ADP [cytoplasm] + Glycyl-L-glutamine [cytoplasm] + H+ [cytoplasm] + phosphate [cytoplasm] | several | - | HMPREF9219_RS04000 or HMPREF9219_RS03990 or HMPREF9219_RS04005 or HMPREF9219_RS03985 | -
Glycyl-L-glutamate transport via ABC system | ATP [cytoplasm] + Glycyl-L-glutamate [extracellular] + H2O [cytoplasm] -> ADP [cytoplasm] + Glycyl-L-glutamate [cytoplasm] + H+ [cytoplasm] + phosphate [cytoplasm] | several | - | HMPREF9219_RS04000 or HMPREF9219_RS03990 or HMPREF9219_RS04005 or HMPREF9219_RS03985 | -
Transport of Glycylleucine by the Apical Pept1 Amino Acid Transporters | Glycylleucine [extracellular] + H+ [extracellular] -> Glycylleucine [cytoplasm] + H+ [cytoplasm] | several | - | HMPREF9219_RS04000 or HMPREF9219_RS03990 or HMPREF9219_RS04005 or HMPREF9219_RS03985 | -
Glycyl-L-methionine transport via ABC system | ATP [cytoplasm] + Glycyl-L-methionine [extracellular] + H2O [cytoplasm] -> ADP [cytoplasm] + Glycyl-L-methionine [cytoplasm] + H+ [cytoplasm] + phosphate [cytoplasm] | several | - | HMPREF9219_RS04000 or HMPREF9219_RS03990 or HMPREF9219_RS04005 or HMPREF9219_RS03985 | -
Glycyl-L-phenylalanine transport via ABC system | ATP [cytoplasm] + Glycylphenylalanine [extracellular] + H2O [cytoplasm] -> ADP [cytoplasm] + Glycylphenylalanine [cytoplasm] + H+ [cytoplasm] + phosphate [cytoplasm] | several | - | HMPREF9219_RS04000 or HMPREF9219_RS03990 or HMPREF9219_RS04005 or HMPREF9219_RS03985 | -
Glycyl-L-proline transport via ABC system | ATP [cytoplasm] + Glycylproline [extracellular] + H2O [cytoplasm] -> ADP [cytoplasm] + Glycylproline [cytoplasm] + H+ [cytoplasm] + phosphate [cytoplasm] | several | - | HMPREF9219_RS04000 or HMPREF9219_RS03990 or HMPREF9219_RS04005 or HMPREF9219_RS03985 | -
Glycyl-L-tyrosine transport via ABC system | ATP [cytoplasm] + Glycyl-L-tyrosine [extracellular] + H2O [cytoplasm] -> ADP [cytoplasm] + Glycyl-L-tyrosine [cytoplasm] + H+ [cytoplasm] + phosphate [cytoplasm] | several | - | HMPREF9219_RS04000 or HMPREF9219_RS03990 or HMPREF9219_RS04005 or HMPREF9219_RS03985 | -
Glycine Reversible Transport via Proton Symport | Glycine [extracellular] + H+ [extracellular] <-> Glycine [cytoplasm] + H+ [cytoplasm] | several | - | 879304.3.657_7.peg | -
H2O Transport via Diffusion | H2O [extracellular] <-> H2O [cytoplasm] | several | - | - | -
Heme transport via ABC system | ATP [cytoplasm] + H2O [cytoplasm] + Protoheme [extracellular] -> ADP [cytoplasm] + H+ [cytoplasm] + Protoheme [cytoplasm] + phosphate [cytoplasm] | several | 3.6.3.41 | - | -
Transport of L-Histidine by Y+ Transporter | L-histidine [cytoplasm] <-> L-histidine [extracellular] | several | - | 879304.3.364_16.peg | -
Hydroxymethylpyrimidine transport via ABC | 4-Amino-5-hydroxymethyl-2-methylpyrimidine [extracellular] + ATP [cytoplasm] + H2O [cytoplasm] -> 4-Amino-5-hydroxymethyl-2-methylpyrimidine [cytoplasm] + ADP [cytoplasm] + H+ [cytoplasm] + phosphate [cytoplasm] | several | - | 879304.3.587_29.peg | -
Hypoxanthine Transport | Hypoxanthine [extracellular] <-> Hypoxanthine [cytoplasm] | several | - | HMPREF9219_RS03290 or HMPREF9219_RS03235 | -
L-isoleucine reversible transport via proton symport | H+ [extracellular] + L-isoleucine [extracellular] <-> H+ [cytoplasm] + L-isoleucine [cytoplasm] | several | - | HMPREF9219_RS00680 or HMPREF9219_RS03075 | -
Transport of L-Isoleucine  via Sodium Symport | L-isoleucine [extracellular] + Sodium [extracellular] -> L-isoleucine [cytoplasm] + Sodium [cytoplasm] | several | - | 879304.3.133_27.peg | -
Lactose transport via PEP:Pyr PTS | Lactose [extracellular] + Phosphoenolpyruvate [cytoplasm] -> Lactose 6-phosphate [cytoplasm] + Pyruvate [cytoplasm] | several | 2.8.3.1 | HMPREF9219_RS01065 or HMPREF9219_RS01070 or HMPREF9219_RS01065 | -
L-leucine reversible transport via proton symport | H+ [extracellular] + L-leucine [extracellular] <-> H+ [cytoplasm] + L-leucine [cytoplasm] | several | - | HMPREF9219_RS03075 or HMPREF9219_RS00680 | -
Transport of L-Leucine via Sodium Symport | L-leucine [extracellular] + Sodium [extracellular] -> L-leucine [cytoplasm] + Sodium [cytoplasm] | several | - | 879304.3.133_27.peg | -
L-lysine reversible transport via proton symport | H+ [extracellular] + L-lysine [extracellular] <-> H+ [cytoplasm] + L-lysine [cytoplasm] | several | - | 879304.3.576_27.peg | -
L-Lactate Reversible Transport via Proton Symport | H+ [extracellular] + L-lactate [extracellular] <-> H+ [cytoplasm] + L-lactate [cytoplasm] | several | - | - | -
maltohexaose transport via ABC system | ATP [cytoplasm] + H2O [cytoplasm] + Maltohexaose [extracellular] -> ADP [cytoplasm] + H+ [cytoplasm] + Maltohexaose [cytoplasm] + phosphate [cytoplasm] | several | - | HMPREF9219_RS01930 or HMPREF9219_RS01935 or HMPREF9219_RS01925 | -
Maltotriose transport via ABC system | ATP [cytoplasm] + H2O [cytoplasm] + maltotriose [extracellular] -> ADP [cytoplasm] + H+ [cytoplasm] + maltotriose [cytoplasm] + phosphate [cytoplasm] | several | 3.6.3 | unknown gene and HMPREF9219_RS01935 and HMPREF9219_RS01925 and HMPREF9219_RS01930 | -
maltose transport via ABC system | ATP [cytoplasm] + H2O [cytoplasm] + Maltose [extracellular] -> ADP [cytoplasm] + H+ [cytoplasm] + Maltose [cytoplasm] + phosphate [cytoplasm] | several | 3.6.3.19 | HMPREF9219_RS01920 or (HMPREF9219_RS01930 and HMPREF9219_RS01925 and HMPREF9219_RS01935) | -
maltose transport via PEP:Pyr PTS | Maltose [extracellular] + Phosphoenolpyruvate [cytoplasm] -> Maltose 6-phosphate [cytoplasm] + Pyruvate [cytoplasm] | several | - | unknown genes and HMPREF9219_RS01145 and unknown gene | -
D-mannose transport via PEP:Pyr PTS | D-Mannose [extracellular] + Phosphoenolpyruvate [cytoplasm] -> D-Mannose 6-phosphate [cytoplasm] + Pyruvate [cytoplasm] | several | - | HMPREF9219_RS01840 or HMPREF9219_RS05430 or HMPREF9219_RS05450 or (unknown gene and (HMPREF9219_RS01830 or HMPREF9219_RS01085) and HMPREF9219_RS01830 and HMPREF9219_RS01145 and HMPREF9219_RS01835) | -
L-methionyl-L-alanine transport via ABC system | ATP [cytoplasm] + H2O [cytoplasm] + L-methionyl-L-alanine [extracellular] -> ADP [cytoplasm] + H+ [cytoplasm] + L-methionyl-L-alanine [cytoplasm] + phosphate [cytoplasm] | several | - | HMPREF9219_RS04000 or HMPREF9219_RS03990 or HMPREF9219_RS04005 or HMPREF9219_RS03985 | -
D-methionine transport via ABC system | ATP [cytoplasm] + H2O [cytoplasm] + D-Methionine [extracellular] -> ADP [cytoplasm] + H+ [cytoplasm] + D-Methionine [cytoplasm] + phosphate [cytoplasm] | several | - | unknown gene and HMPREF9219_RS00690 and HMPREF9219_RS05575 | -
L-methionine S-oxide transport via ABC system | ATP [cytoplasm] + H2O [cytoplasm] + L-Methionine Sulfoxide [extracellular] -> ADP [cytoplasm] + H+ [cytoplasm] + L-Methionine Sulfoxide [cytoplasm] + phosphate [cytoplasm] | several | - | HMPREF9219_RS05575 and HMPREF9219_RS00690 and unknown gene | -
L-methionine R-oxide transport via ABC system | ATP [cytoplasm] + H2O [cytoplasm] + L-methionine-R-sulfoxide [extracellular] -> ADP [cytoplasm] + H+ [cytoplasm] + L-methionine-R-sulfoxide [cytoplasm] + phosphate [cytoplasm] | several | - | HMPREF9219_RS00690 and HMPREF9219_RS05575 and unknown gene | -
L-methionine transport via ABC system | ATP [cytoplasm] + H2O [cytoplasm] + L-methionine [extracellular] -> ADP [cytoplasm] + H+ [cytoplasm] + L-methionine [cytoplasm] + phosphate [cytoplasm] | several | - | 879304.3.1091_23.peg | -
magnesium transport via ABC system | ATP [cytoplasm] + H2O [cytoplasm] + magnesium [extracellular] -> ADP [cytoplasm] + H+ [cytoplasm] + magnesium [cytoplasm] + phosphate [cytoplasm] | several | 3.6.3.2 | - | -
Menaquinone secretion (menaquinone 7) | Menaquinone 7 [extracellular] -> Menaquinone 7 [cytoplasm] | several | - | - | -
mannitol transport via PEP:Pyr PTS | D-Mannitol [extracellular] + Phosphoenolpyruvate [cytoplasm] -> D-Mannitol 1-phosphate [cytoplasm] + Pyruvate [cytoplasm] | several | - | HMPREF9219_RS01145 and unknown genes | -
manganese transport via ABC system | ATP [cytoplasm] + H2O [cytoplasm] + Mn2+ [extracellular] -> ADP [cytoplasm] + H+ [cytoplasm] + Mn2+ [cytoplasm] + phosphate [cytoplasm] | several | 3.6.3.35 | unknown gene and HMPREF9219_RS02655 and unknown genes | -
Nicotinic acid transport by proton symport reversible | H+ [cytoplasm] + Nicotinate [cytoplasm] <-> H+ [extracellular] + Nicotinate [extracellular] | several | - | - | -
Sodium Proton Antiporter (H:Na Is 1:1) | H+ [extracellular] + Sodium [cytoplasm] <-> H+ [cytoplasm] + Sodium [extracellular] | several | - | HMPREF9219_RS03300 or (WP_006734995.1 and unknown gene) | -
Transport of Ammonium ion | Ammonium [extracellular] <-> Ammonium [cytoplasm] | several | 3.2.1.18 | - | -
O2 transport in via diffusion | O2 [extracellular] -> O2 [cytoplasm] | several | - | - | -
Octadecanoate transport via proton symport | H+ [extracellular] + octadecanoate (n-C18:0) [extracellular] -> H+ [cytoplasm] + octadecanoate (n-C18:0) [cytoplasm] | several | - | - | -
L-phenylalanine reversible transport via proton symport | H+ [extracellular] + L-phenylalanine [extracellular] <-> H+ [cytoplasm] + L-phenylalanine [cytoplasm] | several | - | - | -
phosphate transport via ABC system | ATP [cytoplasm] + H2O [cytoplasm] + phosphate [extracellular] -> ADP [cytoplasm] + H+ [cytoplasm] + 2 phosphate [cytoplasm] | several | 3.6.3.27 | HMPREF9219_RS02255 and HMPREF9219_RS02265 and (HMPREF9219_RS02270 or HMPREF9219_RS02275) and HMPREF9219_RS02260 | -
Transport of Orthophosphate | H+ [extracellular] + phosphate [extracellular] <-> H+ [cytoplasm] + phosphate [cytoplasm] | several | 3.2.1.18 | HMPREF9219_RS04680 | -
Pantothenate transport via ECF transporter | ATP [cytoplasm] + H2O [cytoplasm] + (R)-Pantothenate [extracellular] -> ADP [cytoplasm] + H+ [cytoplasm] + phosphate [cytoplasm] + (R)-Pantothenate [cytoplasm] | several | - | 879304.3.112.peg | -
Diphosphate export via proton symport | H+ [cytoplasm] + Diphosphate [cytoplasm] -> H+ [extracellular] + Diphosphate [extracellular] | several | - | HMPREF9219_RS04680 | -
L-proline transport via ABC system | ATP [cytoplasm] + H2O [cytoplasm] + L-proline [extracellular] -> ADP [cytoplasm] + H+ [cytoplasm] + phosphate [cytoplasm] + L-proline [cytoplasm] | several | - | HMPREF9219_RS05525 | -
Putrescine-ABC transport | ATP [cytoplasm] + H2O [cytoplasm] + Putrescine [extracellular] -> ADP [cytoplasm] + H+ [cytoplasm] + phosphate [cytoplasm] + Putrescine [cytoplasm] | several | 3.6.3.31 | unknown gene and HMPREF9219_RS03460 and HMPREF9219_RS03465 and unknown gene and HMPREF9219_RS03450 and HMPREF9219_RS03455 and unknown gene | -
Pyridoxine transport via ECF transporter | ATP [cytoplasm] + H2O [cytoplasm] + Pyridoxine [extracellular] -> ADP [cytoplasm] + H+ [cytoplasm] + phosphate [cytoplasm] + Pyridoxine [cytoplasm] | several | - | 879304.3.844_18.peg | -
riboflavin transport in via proton symport reversible | H+ [extracellular] + Riboflavin [extracellular] <-> H+ [cytoplasm] + Riboflavin [cytoplasm] | several | - | HMPREF9219_RS03665 | -
salicin transport via PEP:Pyr PTS | Phosphoenolpyruvate [cytoplasm] + Salicin [extracellular] -> Pyruvate [cytoplasm] + Salicin 6-phosphate [cytoplasm] | several | - | unknown gene and HMPREF9219_RS01145 and unknown genes | -
D sorbitol transport via PEPPyr PTS | Phosphoenolpyruvate [cytoplasm] + D-glucitol [extracellular] -> Pyruvate [cytoplasm] + D-Sorbitol 6-phosphate [cytoplasm] | several | - | HMPREF9219_RS01145 and unknown genes and HMPREF9219_RS00085 and unknown gene | -
L-serine reversible transport via proton symport | H+ [extracellular] + L-serine [extracellular] <-> H+ [cytoplasm] + L-serine [cytoplasm] | several | - | HMPREF9219_RS03365 | -
Siroheme transport via ABC system | ATP [cytoplasm] + H2O [cytoplasm] + Siroheme [extracellular] -> ADP [cytoplasm] + H+ [cytoplasm] + phosphate [cytoplasm] + Siroheme [cytoplasm] | several | - | - | -
sulfate transport in via proton symport | H+ [extracellular] + sulfate [extracellular] <-> H+ [cytoplasm] + sulfate [cytoplasm] | several | - | - | -
spermidine transport via ABC system | ATP [cytoplasm] + H2O [cytoplasm] + Spermidine [extracellular] -> ADP [cytoplasm] + H+ [cytoplasm] + phosphate [cytoplasm] + Spermidine [cytoplasm] | several | 3.6.3.31 | HMPREF9219_RS03465 and HMPREF9219_RS03460 and unknown genes and HMPREF9219_RS03450 and unknown gene and HMPREF9219_RS03455 | -
succinate transport via proton symport | H+ [extracellular] + Succinate [extracellular] <-> H+ [cytoplasm] + Succinate [cytoplasm] | several | - | - | -
sucrose transport via PEP:Pyr PTS | Phosphoenolpyruvate [cytoplasm] + Sucrose [extracellular] -> Pyruvate [cytoplasm] + Sucrose 6-phosphate [cytoplasm] | several | 2.7.1.69 | unknown genes and HMPREF9219_RS01145 and unknown gene | -
Thiamine Transport in via Proton Antiport | H+ [cytoplasm] + Thiamin [extracellular] <-> H+ [extracellular] + Thiamin [cytoplasm] | several | - | HMPREF9219_RS05140 | -
L-threonine reversible transport via proton symport | H+ [extracellular] + L-threonine [extracellular] <-> H+ [cytoplasm] + L-threonine [cytoplasm] | several | - | - | -
trehalose transport via PEP:Pyr PTS | Phosphoenolpyruvate [cytoplasm] + Trehalose [extracellular] -> Pyruvate [cytoplasm] + alpha,alpha-Trehalose 6-phosphate [cytoplasm] | several | 2.7.1.69 | unknown genes and HMPREF9219_RS01145 and unknown gene | -
L-tryptophan reversible transport via proton symport | H+ [extracellular] + L-tryptophan [extracellular] <-> H+ [cytoplasm] + L-tryptophan [cytoplasm] | several | - | - | -
L-tyrosine reversible transport via proton symport | H+ [extracellular] + L-tyrosine [extracellular] <-> H+ [cytoplasm] + L-tyrosine [cytoplasm] | several | - | - | -
uracil transport in via proton symport | H+ [extracellular] + uracil [extracellular] -> H+ [cytoplasm] + uracil [cytoplasm] | several | - | HMPREF9219_RS05140 or HMPREF9219_RS04070 | -
L-valine reversible transport via proton symport | H+ [extracellular] + L-valine [extracellular] <-> H+ [cytoplasm] + L-valine [cytoplasm] | several | - | HMPREF9219_RS00680 or HMPREF9219_RS03075 | -
L-Valine Transport in via Sodium Symport | Sodium [extracellular] + L-valine [extracellular] -> Sodium [cytoplasm] + L-valine [cytoplasm] | several | - | 879304.3.133_27.peg | -
xanthine transport in via proton symport | H+ [extracellular] + Xanthine [extracellular] <-> H+ [cytoplasm] + Xanthine [cytoplasm] | several | - | 879304.3.596.peg or 879304.3.879.peg | -
Major Facilitator(MFS) TCDB:2.A.1.14.6 | Chloride [extracellular] <-> Chloride [cytoplasm] | several | - | - | -
Copper transport via ABC system | ATP [cytoplasm] + Cu2+ [extracellular] + H2O [cytoplasm] -> ADP [cytoplasm] + Cu2+ [cytoplasm] + H+ [cytoplasm] + phosphate [cytoplasm] | several | 3.6.3.4 | WP_006736564.1 | -
Copper export via ATPase | ATP [cytoplasm] + Cu2+ [cytoplasm] + H2O [cytoplasm] -> ADP [cytoplasm] + Cu2+ [extracellular] + H+ [cytoplasm] + phosphate [cytoplasm] | several | 3.6.3, 3.6.3.4 | WP_006736564.1 | -